One subsystem of SRR9275362.asm1 (Gibbons-Lab/2021_microbiome_course_data), a genome-scale metabolic model of an organism or community that the file does not name: 8 reactions and 2 genes.
The model file names no subsystems; reactions are grouped by the subsystem or pathway that their identifiers have in BiGG, VMH, KEGG or MetaCyc, so a group may be only a fragment of its pathway.

1. NADH hydratase
   H2O + NADH => (R)-NADHX  (cytosol)
   Genes: k141_19_32 (can also be spontaneous)

2. NADHX epimerase
   Adenosine 5'-(3-{5-[(2S)-5-carbamoyl-2-hydroxy-3,4-dihydropyridin-1-yl]-5-deoxy-?-D-ribofuranosyl} dihydrogen diphosphate) <=> (R)-NADHX  (cytosol)
   Genes: k141_21_115

3. NADH hydratase
   H2O + NADH => Adenosine 5'-(3-{5-[(2S)-5-carbamoyl-2-hydroxy-3,4-dihydropyridin-1-yl]-5-deoxy-?-D-ribofuranosyl} dihydrogen diphosphate)  (cytosol)
   Genes: k141_19_32 (can also be spontaneous)

4. NADHX dehydratase
   ADP + Adenosine 5'-(3-{5-[(2S)-5-carbamoyl-2-hydroxy-3,4-dihydropyridin-1-yl]-5-deoxy-?-D-ribofuranosyl} dihydrogen diphosphate) => AMP + H+ + NADH + Phosphate  (cytosol)
   Genes: k141_21_115

5. NADPH hydratase
   H2O + NADPH => (R)-NADPHX  (cytosol)
   Genes: k141_19_32 (can also be spontaneous)

6. NADPHX epimerase
   (R)-NADPHX <=> (S)-NADPHX  (cytosol)
   Genes: k141_21_115

7. NADPHX dehydratase
   ADP + (S)-NADPHX => AMP + H+ + NADPH + Phosphate  (cytosol)
   Genes: k141_21_115

8. NADPH hydratase
   H2O + NADPH => (S)-NADPHX  (cytosol)
   Genes: k141_19_32 (can also be spontaneous)

Genes: k141_19_32, k141_21_115

Subsystem: Metabolite Repair